A KEGG organism pathway
Organism: Pandoraea pnomenusa 3kgm (Prokaryotes > Bacteria > Betaproteobacteria > Pandoraea)
The steps and any description are KEGG's general ones. This genome's genes are matched to them by orthology.

## Reactions
* Acetyl-CoA <=> Acetyl phosphate. Acetyl-CoA + Orthophosphate <=> CoA + Acetyl phosphate (R00230, EC 2.3.1.8). Catalysed by phosphate acetyltransferase: U875_20080.
* Sulfoacetaldehyde => Acetyl phosphate + Sulfite. Sulfoacetaldehyde + Orthophosphate <=> Acetyl phosphate + Sulfite (R05651, EC 2.3.3.15). Catalysed by sulfoacetaldehyde acetyltransferase: U875_05190, U875_20075.
* Sulfoacetate => Sulfoacetyl-CoA. Sulfoacetate + CoA + ATP <=> Sulfoacetyl-CoA + AMP + Diphosphate (R13030, EC 6.2.1.-). Catalysed by sulfoacetate-CoA ligase: U875_18450.
* Sulfoacetyl-CoA => Sulfoacetaldehyde. Sulfoacetaldehyde + CoA + NADP+ <=> Sulfoacetyl-CoA + NADPH + H+ (R09557, EC 1.2.1.81). Catalysed by sulfoacetaldehyde dehydrogenase: U875_18455.
* Taurine => Sulfoacetaldehyde. Taurine + H2O + 2 Ferricytochrome c <=> Sulfoacetaldehyde + Ammonia + 2 Ferrocytochrome c + 2 H+ (R01685, EC 1.4.2.-). Catalysed by taurine dehydrogenase small subunit: U875_20070; taurine dehydrogenase large subunit: U875_20065.
* Taurine => 5-L-Glutamyl-taurine. (5-L-Glutamyl)-peptide + Taurine <=> Peptide + 5-L-Glutamyl-taurine (R01687, EC 2.3.2.2). Catalysed by gamma-glutamyltranspeptidase / glutathione hydrolase: U875_18665, ggt (U875_18740).
* L-Alanine <=> Pyruvate. L-Alanine + NAD+ + H2O <=> Pyruvate + Ammonia + NADH + H+ (R00396, EC 1.4.1.1). Catalysed by alanine dehydrogenase: U875_15855.

The pathway described above: Taurine and hypotaurine metabolism - Pandoraea pnomenusa 3kgm
KEGG pathway ppk00430
Class: Metabolism > Metabolism of other amino acids
